# Cardiolipin Biosynthesis CL(18:0/22:6(4Z,7Z,10Z,13Z,16Z,19Z)/20:4(5Z,8Z,11Z,14Z)/20:2(11Z,14Z)) (SMP0213746)

Organism: Homo sapiens
Category: Metabolite Pathway / Metabolic

## Reactions among these elements
1. Dihydroxyacetone phosphate + NADH => Glycerol 3-phosphate + NAD; enzyme: Glycerol-3-phosphate dehydrogenase [NAD(+)], cytoplasmic (GPD1)
2. LysoPA(18:0/0:0) + Docosahexaenoyl-CoA => PA(18:0/22:6(4Z,7Z,10Z,13Z,16Z,19Z)) + Coenzyme A; enzyme: 1-Acyl-sn-glycerol-3-phosphate acyltransferase epsilon (AGPAT5)
3. Cytidine triphosphate + PA(18:0/22:6(4Z,7Z,10Z,13Z,16Z,19Z)) => Pyrophosphate + CDP-DG(18:0/22:6(4Z,7Z,10Z,13Z,16Z,19Z)); enzyme: Phosphatidate cytidylyltransferase 2 (CDS2)
4. CDP-DG(18:0/22:6(4Z,7Z,10Z,13Z,16Z,19Z)) + Glycerol 3-phosphate => PGP(18:0/22:6(4Z,7Z,10Z,13Z,16Z,19Z)) + Cytidine monophosphate; enzyme: CDP-diacylglycerol--glycerol-3-phosphate 3-phosphatidyltransferase, mitochondrial (PGS1)

## Proteins
Glycerol-3-phosphate dehydrogenase [NAD(+)], cytoplasmic (GPD1, P21695); 1-Acyl-sn-glycerol-3-phosphate acyltransferase epsilon (AGPAT5, Q9NUQ2); Phosphatidate cytidylyltransferase 2 (CDS2, O95674); CDP-diacylglycerol--glycerol-3-phosphate 3-phosphatidyltransferase, mitochondrial (PGS1, Q32NB8); Phosphatidylglycerophosphatase and protein-tyrosine phosphatase 1 (PTPMT1, Q8WUK0); Cardiolipin synthase (CRLS1, Q9UJA2); Glycerol-3-phosphate acyltransferase

## Genes in the diagram
GPAM

## Metabolites
CDP-DG(18:0/22:6(4Z,7Z,10Z,13Z,16Z,19Z)); CDP-DG(20:4(5Z,8Z,11Z,14Z)/20:2(11Z,14Z)); Coenzyme A; Cytidine monophosphate; Cytidine triphosphate; Dihydroxyacetone phosphate; Docosahexaenoyl-CoA; Glycerol 3-phosphate; Heptadecanoyl-CoA; Hydrogen Ion; LysoPA(18:0/0:0); NAD; NADH; PA(18:0/22:6(4Z,7Z,10Z,13Z,16Z,19Z)); PG(16:0/16:0); PGP(18:0/22:6(4Z,7Z,10Z,13Z,16Z,19Z)); Phosphate; Pyrophosphate; Water

## Summary
Cardiolipin (CL) is an important component of the inner mitochondrial membrane where it constitutes about 20% of the total lipid composition. It is essential for the optimal function of numerous enzymes that are involved in mitochondrial energy metabolism (Wikipedia). Cardiolipin biosynthesis occurs mainly in the mitochondria, but there also exists an alternative synthesis route for CDP-diacylglycerol that takes place in the endoplasmic reticulum. This second route may supplement this pathway. All membrane-localized enzymes are coloured dark green in the image. First, dihydroxyacetone phosphate (or glycerone phosphate) from glycolysis is used by the cytosolic enzyme glycerol-3-phosphate dehydrogenase [NAD(+)] to synthesize sn-glycerol 3-phosphate. Second, the mitochondrial outer membrane enzyme glycerol-3-phosphate acyltransferase esterifies an acyl-group to the sn-1 position of sn-glycerol 3-phosphate to form 1-acyl-sn-glycerol 3-phosphate (lysophosphatidic acid or LPA). Third, the enzyme 1-acyl-sn-glycerol-3-phosphate acyltransferase converts LPA into phosphatidic acid (PA or 1,2-diacyl-sn-glycerol 3-phosphate) by esterifying an acyl-group to the sn-2 position of the glycerol backbone. PA is then transferred to the inner mitochondrial membrane to continue cardiolipin synthesis. Fourth, magnesium-dependent phosphatidate cytidylyltransferase catalyzes the conversion of PA into CDP-diacylglycerol. Fifth, CDP-diacylglycerol--glycerol-3-phosphate 3-phosphatidyltransferase synthesizes phosphatidylglycerophosphate (PGP). Sixth, phosphatidylglycerophosphatase and protein-tyrosine phosphatase dephosphorylates PGP to form phosphatidylglycerol (PG). Last, cardiolipin synthase catalyzes the synthesis of cardiolipin by transferring a phosphatidyl group from a second CDP-diacylglycerol to PG. It requires a divalent metal cation cofactor.

## References
PMID 16678169, PMID 21173190, PMID 22409430, PMID 16460752, PMID 24549054, PMID 7772607, PMID 14702039, PMID 17974005